Gut microbiome atlas model msp_1490: Sphingolipid metabolism
Organism: [Roseburia] sp. CAG:309 (metagenomic species pangenome msp_1490)
5 reactions.
The model file names no subsystems; reactions are grouped by the subsystem or pathway that their identifiers have in BiGG, VMH, KEGG or MetaCyc, so a group may be only a fragment of its pathway.

- H2O + LacCer -> beta D-Galactose + Glucocerebroside in the cytosol. beta-D-Galactosyl-1,4-beta-D-glucosylceramide galactohydrolase (EC 3.2.1.23), no gene assigned.
- H2O + Glucocerebroside -> D-Glucose + Ceramide in the cytosol. D-Glucosyl-N-acylsphingosine glucohydrolase (EC 3.2.1.45), no gene assigned.
- H2O + GM4 -> Neu5Ac + Cerebroside in the cytosol. Acylneuraminyl hydrolase (EC 3.2.1.18), no gene assigned.
- H2O + LacCer -> Galactose + Glucocerebroside in the cytosol. beta-D-Galactosyl-1,4-beta-D-glucosylceramide galactohydrolase (EC 3.2.1.23), no gene assigned.
- H2O + Digalactosylceramide -> Galactose + Cerebroside in the cytosol. Digalactosylceramide galactohydrolase (EC 3.2.1.22), no gene assigned.